Pathway: Purine metabolism - Achromobacter sp. PD1
KEGG pathway acpd00230
Organism: Achromobacter sp. PD1 (Prokaryotes > Bacteria > Betaproteobacteria > Achromobacter)
The steps and any description are KEGG's general ones. This genome's genes are matched to them by orthology.
Only part of this genome's gene assignments is listed here.
Class: Metabolism > Nucleotide metabolism

De novo purine biosynthesis, PRPP + glutamine => IMP (module M00048, complete in this genome):
(1) 5-Phospho-alpha-D-ribose 1-diphosphate + L-Glutamine => 5-Phosphoribosylamine. 5-Phosphoribosylamine + Diphosphate + L-Glutamate <=> L-Glutamine + 5-Phospho-alpha-D-ribose 1-diphosphate + H2O (R01072, EC 2.4.2.14). Catalysed by amidophosphoribosyltransferase: purF (ACM1PE_10105).
(2) 5-Phosphoribosylamine => 5'-Phosphoribosylglycinamide. Reaction R04144.
(3) 5'-Phosphoribosylglycinamide => 5'-Phosphoribosyl-N-formylglycinamide. Reaction R04325 or R06974.
(4) 5'-Phosphoribosyl-N-formylglycinamide => 2-(Formamido)-N1-(5'-phosphoribosyl)acetamidine. ATP + 5'-Phosphoribosyl-N-formylglycinamide + L-Glutamine + H2O <=> ADP + Orthophosphate + 2-(Formamido)-N1-(5'-phosphoribosyl)acetamidine + L-Glutamate (R04463, EC 6.3.5.3). Catalysed by phosphoribosylformylglycinamidine synthase: purL (ACM1PE_15445).
(5) 2-(Formamido)-N1-(5'-phosphoribosyl)acetamidine => Aminoimidazole ribotide. ATP + 2-(Formamido)-N1-(5'-phosphoribosyl)acetamidine <=> ADP + Orthophosphate + Aminoimidazole ribotide (R04208, EC 6.3.3.1). Catalysed by phosphoribosylformylglycinamidine cyclo-ligase: purM (ACM1PE_00870).
(6) Aminoimidazole ribotide => 5-Carboxyamino-1-(5-phospho-D-ribosyl)imidazole. Reaction R07404.
(7) 5-Carboxyamino-1-(5-phospho-D-ribosyl)imidazole <=> 1-(5-Phospho-D-ribosyl)-5-amino-4-imidazolecarboxylate. Reaction R07405.
(8) 1-(5-Phospho-D-ribosyl)-5-amino-4-imidazolecarboxylate <=> 1-(5'-Phosphoribosyl)-5-amino-4-(N-succinocarboxamide)-imidazole. ATP + 1-(5-Phospho-D-ribosyl)-5-amino-4-imidazolecarboxylate + L-Aspartate <=> ADP + Orthophosphate + 1-(5'-Phosphoribosyl)-5-amino-4-(N-succinocarboxamide)-imidazole (R04591, EC 6.3.2.6). Catalysed by phosphoribosylaminoimidazole-succinocarboxamide synthase: ACM1PE_21035.
(9) 1-(5'-Phosphoribosyl)-5-amino-4-(N-succinocarboxamide)-imidazole <=> 1-(5'-Phosphoribosyl)-5-amino-4-imidazolecarboxamide. 1-(5'-Phosphoribosyl)-5-amino-4-(N-succinocarboxamide)-imidazole <=> Fumarate + 1-(5'-Phosphoribosyl)-5-amino-4-imidazolecarboxamide (R04559, EC 4.3.2.2). Catalysed by adenylosuccinate lyase: purB (ACM1PE_05395).
(10) 1-(5'-Phosphoribosyl)-5-amino-4-imidazolecarboxamide => 1-(5'-Phosphoribosyl)-5-formamido-4-imidazolecarboxamide. 10-Formyltetrahydrofolate + 1-(5'-Phosphoribosyl)-5-amino-4-imidazolecarboxamide <=> Tetrahydrofolate + 1-(5'-Phosphoribosyl)-5-formamido-4-imidazolecarboxamide (R04560, EC 2.1.2.3). Catalysed by phosphoribosylaminoimidazolecarboxamide formyltransferase / IMP cyclohydrolase: purH (ACM1PE_01270).
(11) 1-(5'-Phosphoribosyl)-5-formamido-4-imidazolecarboxamide <=> IMP. IMP + H2O <=> 1-(5'-Phosphoribosyl)-5-formamido-4-imidazolecarboxamide (R01127, EC 3.5.4.10). Catalysed by phosphoribosylaminoimidazolecarboxamide formyltransferase / IMP cyclohydrolase: purH.

Adenine ribonucleotide biosynthesis, IMP => ADP,ATP (module M00049, complete in this genome):
(1) IMP => N6-(1,2-Dicarboxyethyl)-AMP. Reaction R01135.
(2) N6-(1,2-Dicarboxyethyl)-AMP => AMP. N6-(1,2-Dicarboxyethyl)-AMP <=> Fumarate + AMP (R01083, EC 4.3.2.2). Catalysed by adenylosuccinate lyase: purB.
(3) AMP <=> ADP. Reaction R00127 or R00333.
(4) ADP <=> ATP. ATP + NDP <=> ADP + Nucleoside triphosphate (R00331, EC 2.7.4.6). Catalysed by nucleoside-diphosphate kinase: ndk (ACM1PE_06330).

Guanine ribonucleotide biosynthesis, IMP => GDP,GTP (module M00050, partly present):
(1) IMP => Xanthosine 5'-phosphate. Reaction R01130.
(2) Xanthosine 5'-phosphate => GMP. ATP + Xanthosine 5'-phosphate + Ammonia <=> AMP + Diphosphate + GMP (R01230, EC 6.3.5.2). Catalysed by GMP synthase (glutamine-hydrolysing): guaA (ACM1PE_14925). Alternatively: ATP + Xanthosine 5'-phosphate + L-Glutamine + H2O <=> AMP + Diphosphate + GMP + L-Glutamate (R01231, EC 6.3.5.2). Catalysed by GMP synthase (glutamine-hydrolysing): guaA.
(3) GMP <=> GDP. ATP + GMP <=> ADP + GDP (R00332, EC 2.7.4.8). Catalysed by guanylate kinase: gmk (ACM1PE_12555).
(4) GDP <=> GTP. ATP + GDP <=> ADP + GTP (R00330, EC 2.7.4.6). Catalysed by nucleoside-diphosphate kinase: ndk.

Further reactions:
IMP => Inosine. IMP + H2O <=> Inosine + Orthophosphate (R01126, EC 3.1.3.5). Catalysed by 5'/3'-nucleotidase: surE (ACM1PE_12810).
AMP => Adenosine. AMP + H2O <=> Adenosine + Orthophosphate (R00183, EC 3.1.3.5). Catalysed by 5'/3'-nucleotidase: surE.
GMP => Guanosine. GMP + H2O <=> Guanosine + Orthophosphate (R01227, EC 3.1.3.5). Catalysed by 5'/3'-nucleotidase: surE.
dADP <=> dATP. ATP + dADP <=> ADP + dATP (R01137, EC 2.7.4.6). Catalysed by nucleoside-diphosphate kinase: ndk.
dAMP <=> Deoxyadenosine. dAMP + H2O <=> Deoxyadenosine + Orthophosphate (R02088, EC 3.1.3.5). Catalysed by 5'/3'-nucleotidase: surE.
Xanthosine 5'-phosphate => Xanthosine. Xanthosine 5'-phosphate + H2O <=> Xanthosine + Orthophosphate (R02719, EC 3.1.3.5). Catalysed by 5'/3'-nucleotidase: surE.
dGDP <=> dGTP. ATP + dGDP <=> ADP + dGTP (R01857, EC 2.7.4.6). Catalysed by nucleoside-diphosphate kinase: ndk.
dGMP <=> Deoxyguanosine. dGMP + H2O <=> Deoxyguanosine + Orthophosphate (R01968, EC 3.1.3.5). Catalysed by 5'/3'-nucleotidase: surE.
dGMP <=> dGDP. ATP + dGMP <=> ADP + dGDP (R02090, EC 2.7.4.8). Catalysed by guanylate kinase: gmk.
N6-Succino-2-amino-2'-deoxyadenylate => dZMP. N6-Succino-2-amino-2'-deoxyadenylate <=> dZMP + Fumarate (R12851, EC 4.3.2.2). Catalysed by adenylosuccinate lyase: purB.
dZMP => dZDP. dZMP + ATP <=> dZDP + ADP (R12852, EC 2.7.4.8). Catalysed by guanylate kinase: gmk.
dZDP => dZTP. dZDP + ATP <=> dZTP + ADP (R12853, EC 2.7.4.6). Catalysed by nucleoside-diphosphate kinase: ndk.
Guanosine 3'-diphosphate 5'-triphosphate <=> Guanosine 3',5'-bis(diphosphate). Guanosine 3'-diphosphate 5'-triphosphate + H2O <=> Guanosine 3',5'-bis(diphosphate) + Orthophosphate (R03409, EC 3.6.1.11, 3.6.1.40). Catalysed by exopolyphosphatase / guanosine-5'-triphosphate,3'-diphosphate pyrophosphatase: ppx (ACM1PE_20670).
IDP <=> ITP. ATP + IDP <=> ADP + ITP (R00722, EC 2.7.4.6). Catalysed by nucleoside-diphosphate kinase: ndk.
dIDP <=> dITP. ATP + dIDP <=> ADP + dITP (R03530, EC 2.7.4.6). Catalysed by nucleoside-diphosphate kinase: ndk.
3'-AMP => Adenosine. 3'-AMP + H2O <=> Adenosine + Orthophosphate (R01562, EC 3.1.3.6). Catalysed by 5'/3'-nucleotidase: surE.
Guanosine 3'-phosphate => Guanosine. Guanosine 3'-phosphate + H2O <=> Guanosine + Orthophosphate (R02148, EC 3.1.3.6). Catalysed by 5'/3'-nucleotidase: surE.
Sulfate => Adenylyl sulfate. ATP + Sulfate <=> Diphosphate + Adenylyl sulfate (R00529, EC 2.7.7.4). Catalysed by sulfate adenylyltransferase subunit 2: cysD (ACM1PE_04520).

Modules complete in this genome:
De novo purine biosynthesis, PRPP + glutamine => IMP (M00048)
Adenine ribonucleotide biosynthesis, IMP => ADP,ATP (M00049)
